Glutathione metabolism in Obesumbacterium proteus
Subsystem of KBase model GCF_001586165.1, a genome-scale metabolic model of Obesumbacterium proteus. It holds 7 reactions and 13 genes.
The model file names no subsystems; reactions are grouped by the subsystem or pathway that their identifiers have in BiGG, VMH, KEGG or MetaCyc, so a group may be only a fragment of its pathway.

1. gamma-L-Glutamyl-L-cysteine:glycine ligase (ADP-forming), EC 6.3.2.3
   ATP + Glycine + gamma-Glutamylcysteine -> ADP + Phosphate + GSH + H+  (cytosol)
   Genes: DSM2777_RS23325

2. gamma-L-Glutamyl-L-cysteinyl-glycine:spermidine amidase, EC 3.5.1.-, 3.5.1.78
   H2O + Glutathionylspermidine <-> GSH + Spermidine  (cytosol)
   Genes: DSM2777_RS05980

3. glutathione gamma-glutamylaminopeptidase, EC 2.3.2.2, 3.4.19.13
   H2O + GSH <-> L-Glutamate + Cys-Gly  (cytosol)
   Genes: DSM2777_RS18840

4. L-Glutamate:L-cysteine gamma-ligase (ADP-forming), EC 6.3.2.2
   ATP + L-Glutamate + L-Cysteine -> ADP + Phosphate + H+ + gamma-Glutamylcysteine  (cytosol)
   Genes: DSM2777_RS21360

5. L-cysteinylglycine dipeptidase, EC 3.4.11.1, 3.4.11.2, 3.4.11.23
   H2O + Cys-Gly <-> Glycine + L-Cysteine  (cytosol)
   Genes: DSM2777_RS07770 or (DSM2777_RS15785 and DSM2777_RS05890) or DSM2777_RS19185 or DSM2777_RS13685 or DSM2777_RS08055 or DSM2777_RS21055 or DSM2777_RS18360

6. glutathione:NADP+ oxidoreductase, EC 1.6.4.2, 1.8.1.7
   NADP + 2 GSH <-> NADPH + H+ + Oxidized glutathione  (cytosol)
   Genes: DSM2777_RS04320

7. gamma-L-Glutamyl-L-cysteinyl-glycine:spermidine ligase (ADP-forming), EC 6.3.1.8, 6.3.1.9
   ATP + GSH + Spermidine -> ADP + Phosphate + H+ + Glutathionylspermidine  (cytosol)
   Genes: DSM2777_RS05980